Starch and sucrose metabolism in Staphylococcus intermedius ATCC 27335
Subsystem of AGORA 1.03 Staphylococcus intermedius ATCC 27335, a genome-scale metabolic model of Staphylococcus intermedius ATCC 27335. It holds 13 reactions and 11 genes.

- Maltose + maltotriose => D-glucose + Maltotetraose in the cytosol. Amylomaltase (maltotriose) (EC 2.4.1.25), encoded by g.31991.CDS.1517.
- 2 D-Glucose 1-phosphate + H+ <=> Alpha-D-Glucose 1,6-bisphosphate + D-glucose in the cytosol. D Glucose 1 phosphate D glucose 1 phosphate 6 phosphotransferase, encoded by g.31991.CDS.1107.
- Maltose + Maltotetraose => D-glucose + maltopentaose in the cytosol. Amylomaltase (maltotetraose) (EC 2.4.1.25), encoded by g.31991.CDS.1517.
- Maltose + maltopentaose => D-glucose + Maltohexaose in the cytosol. Amylomaltase (maltopentaose) (EC 2.4.1.25), encoded by g.31991.CDS.1517.
- Maltose + Maltohexaose => D-glucose + maltoheptaose in the cytosol. Amylomaltase (maltohexaose) (EC 2.4.1.25), encoded by g.31991.CDS.1517.
- H2O + Sucrose 6-phosphate => D-Fructose + D-Glucose 6-phosphate in the cytosol. beta-fructofuranosidase (EC 3.2.1.26), encoded by g.31991.CDS.1802 or g.31991.CDS.819.
- ADP alpha-D-glucoside(2-) => ADP + Glycogen + H+ in the cytosol. glycogen synthase (ADPGlc) (EC 2.4.1.21), encoded by g.31991.CDS.327.
- Glycogen + phosphate => D-Glucose 1-phosphate in the cytosol. glycogen phosphorylase, encoded by g.31991.CDS.426 or g.31991.CDS.1674.
- 3-Phospho-D-glyceroyl phosphate + D-Glucose 1-phosphate => 3-Phospho-D-glycerate + Alpha-D-Glucose 1,6-bisphosphate in the cytosol. 3 phospho D glyceroyl phosphate alpha D glucose 1 phosphate 6 phosphotransferase, encoded by g.31991.CDS.1769.
- H2O + Maltose => 2 D-glucose in the cytosol. Alpha-Glucosidase (EC 3.2.1.20), encoded by g.31991.CDS.109.
- H2O + Maltose 6-phosphate => D-Glucose 6-phosphate + D-glucose in the cytosol. maltose-6-phosphate hydrolase, no gene assigned.
- Acetyl-CoA + Maltose <=> Acetyl-maltose + CoA in the cytosol. maltose O-acetyltransferase (EC 2.3.1.79), encoded by g.31991.CDS.1544.
- H2O + alpha,alpha-Trehalose 6-phosphate => D-Glucose 6-phosphate + D-glucose in the cytosol. trehalose-6-phosphate hydrolase (EC 3.2.1.122, 3.2.1.93), encoded by g.31991.CDS.360.

Genes: g.31991.CDS.1517, g.31991.CDS.1802, g.31991.CDS.819, g.31991.CDS.1769, g.31991.CDS.1107, g.31991.CDS.426, g.31991.CDS.1674, g.31991.CDS.327, g.31991.CDS.109, g.31991.CDS.1544, g.31991.CDS.360